Cardiolipin Biosynthesis CL(22:6(4Z,7Z,10Z,13Z,16Z,19Z)/14:0/18:2(9Z,12Z)/18:2(9Z,12Z)) (SMP0673915)

Organism: Rattus norvegicus
Category: Metabolite Pathway / Metabolic

Description:
Cardiolipin (CL) is an important component of the inner mitochondrial membrane where it constitutes about 20% of the total lipid composition. It is essential for the optimal function of numerous enzymes that are involved in mitochondrial energy metabolism (Wikipedia). Cardiolipin biosynthesis occurs mainly in the mitochondria, but there also exists an alternative synthesis route for CDP-diacylglycerol that takes place in the endoplasmic reticulum. This second route may supplement this pathway. All membrane-localized enzymes are coloured dark green in the image. First, dihydroxyacetone phosphate (or glycerone phosphate) from glycolysis is used by the cytosolic enzyme glycerol-3-phosphate dehydrogenase [NAD(+)] to synthesize sn-glycerol 3-phosphate. Second, the mitochondrial outer membrane enzyme glycerol-3-phosphate acyltransferase esterifies an acyl-group to the sn-1 position of sn-glycerol 3-phosphate to form 1-acyl-sn-glycerol 3-phosphate (lysophosphatidic acid or LPA). Third, the enzyme 1-acyl-sn-glycerol-3-phosphate acyltransferase converts LPA into phosphatidic acid (PA or 1,2-diacyl-sn-glycerol 3-phosphate) by esterifying an acyl-group to the sn-2 position of the glycerol backbone. PA is then transferred to the inner mitochondrial membrane to continue cardiolipin synthesis. Fourth, magnesium-dependent phosphatidate cytidylyltransferase catalyzes the conversion of PA into CDP-diacylglycerol. Fifth, CDP-diacylglycerol--glycerol-3-phosphate 3-phosphatidyltransferase synthesizes phosphatidylglycerophosphate (PGP). Sixth, phosphatidylglycerophosphatase and protein-tyrosine phosphatase dephosphorylates PGP to form phosphatidylglycerol (PG). Last, cardiolipin synthase catalyzes the synthesis of cardiolipin by transferring a phosphatidyl group from a second CDP-diacylglycerol to PG. It requires a divalent metal cation cofactor.

References:
PMID 15057822, PMID 22673903, PMID 15489334, PMID 15632090